KBase model GCF_001005905.1: genome-scale metabolic model of Salinicoccus halodurans

The model has 1241 reactions, 1117 metabolites and 830 genes. Metabolites by compartment: cytosol 1007, extracellular space 110.
The model file names no subsystems; reactions are grouped by the subsystem or pathway that their identifiers have in BiGG, VMH, KEGG or MetaCyc, so a group may be only a fragment of its pathway.

Subsystems (reactions, genes):
- Reactions with no subsystem: 235, 201
- Exchange and demand reactions: 112, 0
- Glycerophospholipid metabolism: 87, 13
- Transport: 82, 101
- Purine metabolism: 58, 48
- Pyrimidine metabolism: 57, 39
- Fatty acid biosynthesis: 28, 19
- Transport, Inner Membrane: 28, 56
- Arginine and proline metabolism: 23, 25
- Glycine, serine and threonine metabolism: 23, 33
- Glycolysis / Gluconeogenesis: 21, 28
- Porphyrin and chlorophyll metabolism: 21, 14
- Pentose phosphate pathway: 21, 26
- Valine, leucine and isoleucine degradation: 18, 9
- Phenylalanine, tyrosine and tryptophan biosynthesis: 18, 18
- Fatty acid elongation: 17, 4
- Histidine metabolism: 16, 18
- Glyoxylate and dicarboxylate metabolism: 15, 23
- Ubiquinone and other terpenoid-quinone biosynthesis: 15, 11
- Cysteine and methionine metabolism: 14, 15
- Folate biosynthesis: 13, 10
- Terpenoid backbone biosynthesis: 13, 10
- Citrate cycle (TCA cycle): 12, 10
- Alanine, aspartate and glutamate metabolism: 12, 19
- Nicotinate and nicotinamide metabolism: 12, 13
- Amino sugar and nucleotide sugar metabolism: 12, 13
- Pantothenate and CoA biosynthesis: 11, 9
- Lysine biosynthesis: 10, 5
- Riboflavin metabolism: 9, 5
- Starch and sucrose metabolism: 9, 8
- Valine, leucine and isoleucine biosynthesis: 9, 7
- Propanoate metabolism: 9, 8
- Oxidative Phosphorylation: 8, 16
- Peptidoglycan biosynthesis: 7, 6
- Thiamine metabolism: 7, 7
- One carbon pool by folate: 7, 6
- Inorganic Ion Transport and Metabolism: 6, 14
- Pentose and glucuronate interconversions: 6, 6
- Pyruvate metabolism: 5, 6
- Glycerolipid metabolism: 5, 12
- Fructose and mannose metabolism: 5, 7
- Butanoate metabolism: 5, 8
- Cofactor and Prosthetic Group Biosynthesis: 4, 7
- Methane metabolism: 4, 7
- Transport, extracellular: 4, 3
- Tryptophan metabolism: 4, 4
- Streptomycin biosynthesis: 4, 6
- Naphthalene degradation: 4, 2
- Galactose metabolism: 4, 6
- beta-Alanine metabolism: 4, 8
- Alternate Carbon Metabolism: 4, 4
- Lysine degradation: 3, 2
- Phenylalanine metabolism: 3, 4
- Vitamin B6 metabolism: 3, 6
- Transport, Vacuolar: 3, 4
- Inositol phosphate metabolism: 3, 2
- Fatty Acid Degradation: 3, 4
- Sulfur metabolism: 3, 3
- D-Alanine metabolism: 3, 2
- Nitrogen metabolism: 3, 2
- Citric Acid Cycle: 3, 6
- D-Glutamine and D-glutamate metabolism: 3, 3
- glycerol-3-phosphate to cytochrome bo oxidase electron transfer: 2, 1
- Taurine and hypotaurine metabolism: 2, 2
- Carbon fixation in photosynthetic organisms: 2, 5
- Aminobenzoate degradation: 2, 3
- Transport, periplasmatic: 2, 4
- superpathway of chorismate metabolism: 2, 1
- Glutathione metabolism: 2, 9
- Carbohydrates and related molecules: 2, 3
- adenosylcobalamin biosynthesis II (aerobic): 2, 1
- aerobic respiration I (cytochrome c): 2, 7
- long-chain fatty acid activation: 2, 3
- Valine, leucine, and isoleucine metabolism: 2, 2
- Caffeine metabolism: 2, 0
- S-adenosyl-L-methionine cycle I: 1, 1
- (aminomethyl)phosphonate degradation: 1, 1
- Cysteine Metabolism: 1, 2
- Polycyclic aromatic hydrocarbon degradation: 1, 1
- spermine and spermidine degradation I: 1, 1
- Purine and Pyrimidine Biosynthesis: 1, 2
- poly(ribitol phosphate) wall teichoic acid biosynthesis I (B. subtilis): 1, 1
- Cyanoamino acid metabolism: 1, 2
- glycerol degradation I: 1, 1
- Butirosin and neomycin biosynthesis: 1, 2
- Teichoic acid biosynthesis: 1, 2
- superpathway of phospholipid biosynthesis I (bacteria): 1, 2
- Peptidoglycan Metabolism: 1, 3
- Tyrosine metabolism: 1, 1
- Lipopolysaccharide biosynthesis: 1, 1
- Lipoic acid metabolism: 1, 3
- superoxide radicals degradation: 1, 1
- TCA cycle VII (acetate-producers): 1, 2
- Dioxin degradation: 1, 1
- rubber biosynthesis: 1, 1
- Alanine and Aspartate Metabolism: 1, 1
- glycerol degradation V: 1, 3
- heterolactic fermentation: 1, 1
- ATP biosynthesis: 1, 5
- ophiobolin F biosynthesis: 1, 2
- enterobacterial common antigen biosynthesis: 1, 1
- Quinone Biosynthesis: 1, 2
- pyruvate to cytochrome bo oxidase electron transfer: 1, 1
- Methionine and cysteine metabolism: 1, 2
- Central Metabolism: 1, 2
- Carbon fixation pathways in prokaryotes: 1, 4
- superpathway of cytosolic glycolysis (plants), pyruvate dehydrogenase and TCA cycle: 1, 2
- Channel-type facilitator: 1, 1
- Styrene degradation: 1, 1
- Nucleotide Metabolism: 1, 1
- arsenic detoxification (mammals): 1, 2
- superpathway of histidine, purine, and pyrimidine biosynthesis: 1, 2
- Transport, Outer Membrane Porin: 1, 1
- sedoheptulose bisphosphate bypass: 1, 1
- pentose phosphate pathway (oxidative branch) I: 1, 1
- Fatty acid activation: 1, 3
- L-carnitine degradation I: 1, 1
- L-lysine biosynthesis I: 1, 0
- Fatty acid synthesis: 1, 0
- trehalose biosynthesis I: 1, 0

Biomass reaction GramPositiveBiomass auto biomass: 41.2914 ATP + 0.00793966 NAD + 0.00793966 NADP + 0.00793966 CoA + 0.00793966 FAD + 0.00793966 Pyridoxal phosphate + 0.00793966 S-Adenosyl-L-methionine + 0.261005 L-Glutamate + 0.00793966 Heme + 0.00793966 Mn2+ + 0.409331 Glycine + 0.00793966 Zn2+ + 0.267561 L-Alanine + 0.0424026 GTP + 0.323695 L-Lysine + 0.148326 L-Aspartate + 0.00793966 GSH + 0.00793966 Sulfate + 0.193398 L-Arginine + 0.0261242 CTP + 0.261005 L-Glutamine + 0.216753 L-Serine + 0.00793966 TPP + 0.00793966 Cu2+ + 0.113498 L-Methionine + 0.0282247 UTP + 0.00793966 Ca2+ + 0.0544956 L-Tryptophan + 0.176189 L-Phenylalanine + 41.257 H+ + 0.11104 L-Tyrosine + 0.056954 L-Cysteine + 0.00793966 Tetrahydrofolate + 0.00793966 Cl- + 0.34746 L-Leucine + 0.0149156 dATP + 0.00793966 Putrescine + 0.0819482 L-Histidine + 0.161028 L-Proline + 0.148326 L-Asparagine + 0.00793966 Co2+ + 0.307716 L-Valine + 0.186842 L-Threonine + 0.00793966 Calomide + 0.00793966 10-Formyltetrahydrofolate + 0.00793966 K+ + 0.00793966 Riboflavin + 0.0119593 dGTP + 0.00793966 Mg + 0.00793966 Spermidine + 0.270429 L-Isoleucine + 0.00793966 5-Methyltetrahydrofolate + 0.0119593 dCTP + 0.0149156 TTP + 0.00793966 Siroheme + 0.00180606 Bactoprenyl diphosphate + 0.00793966 Fe2+ + 0.00793966 fe3 + 0.00180606 tcam + 0.00793966 ACP + 0.00793966 2-Demethylmenaquinone 8 + 0.00793966 Menaquinone 8 + 0.00858713 phosphatidylethanolamine dioctadecanoyl + 0.00858713 Phosphatidylglycerol dioctadecanoyl + 0.00793966 Ubiquinone-8 + 0.00180606 Peptidoglycan polymer (n subunits) + 0.00180606 glycerol teichoic acid (n=45), linked, unsubstituted + 0.00180606 glycerol teichoic acid (n=45), linked, D-ala substituted + 0.00180606 glycerol teichoic acid (n=45), linked, glucose substituted + 0.00858713 Diisoheptadecanoylphosphatidylethanolamine + 0.00858713 Dianteisoheptadecanoylphosphatidylethanolamine + 0.00858713 Diisoheptadecanoylphosphatidylglycerol + 0.00858713 Dianteisoheptadecanoylphosphatidylglycerol + 0.00180606 Stearoyllipoteichoic acid (n=24), linked, unsubstituted + 0.00180606 Isoheptadecanoyllipoteichoic acid (n=24), linked, unsubstituted + 0.00180606 Anteisoheptadecanoyllipoteichoic acid (n=24), linked, unsubstituted + 0.00180606 Stearoyllipoteichoic acid (n=24), linked, glucose substituted + 0.00180606 Isoheptadecanoyllipoteichoic acid (n=24), linked, glucose substituted + 0.00180606 Anteisoheptadecanoyllipoteichoic acid (n=24), linked, glucose substituted + 0.00180606 Stearoyllipoteichoic acid (n=24), linked, N-acetyl-D-glucosamine + 0.00180606 Isoheptadecanoyllipoteichoic acid (n=24), linked, N-acetyl-D-glucosamine + 0.00180606 Anteisoheptadecanoyllipoteichoic acid (n=24), linked, N-acetyl-D-glucosamine + 0.00180606 Stearoyllipoteichoic acid (n=24), linked, D-alanine substituted + 0.00180606 Isoheptadecanoyllipoteichoic acid (n=24), linked, D-alanine substituted + 0.00180606 Anteisoheptadecanoyllipoteichoic acid (n=24), linked, D-alanine substituted + 0.00858713 Stearoylcardiolipin (B. subtilis) + 0.00858713 Isoheptadecanoylcardiolipin (B. subtilis) + 0.00858713 Anteisoheptadecanoylcardiolipin (B. subtilis) + Protein biosynthesis + DNA replication + RNA transcription => 45.354 H2O + 41.257 ADP + 41.2491 Phosphate + 0.184896 PPi + 0.00793966 Dimethylbenzimidazole + 0.00793966 Cobinamide + Biomass + 0.00793966 apo-ACP + 0.00722423 Peptidoglycan polymer (n-1 subunits)